One subsystem of Generic genome-scale metabolic model of Homo sapiens (QuantitativeBiology/ai-hackathon-humangem), a genome-scale metabolic model of Homo sapiens: 44 reactions and 10 genes.

1. mead acid (omega-1)-hydroxylase, EC 1.14.14.1
   H+ + mead acid + NADPH + O2 => H2O + NADP+ + 19-hydroxy-(5Z,8Z,11Z)-eicosatrienoate  (endoplasmic reticulum)
   Genes: CYP2E1
   Evidence: PMID 18577768

2. eicosapentaenoate (omega-1)-hydroxylase, EC 1.14.14.1
   EPA + H+ + NADPH + O2 => H2O + NADP+ + 19-hydroxy-(5Z,8Z,11Z,14Z,17Z)-eicosapentaenoate  (endoplasmic reticulum)
   Genes: CYP2E1
   Evidence: PMID 18577768

3. docosahexaenoate (omega-1)-hydroxylase, EC 1.14.14.1
   DHA + H+ + NADPH + O2 => H2O + NADP+ + 21-hydroxy-(4Z,7Z,10Z,13Z,16Z,19Z)-docosahexaenoate  (endoplasmic reticulum)
   Genes: CYP2E1
   Evidence: PMID 18577768

4. laurate (omega-1)-hydroxylase, EC 1.14.14.1
   H+ + lauric acid + NADPH + O2 => H2O + NADP+ + 11-hydroxydodecanoate  (endoplasmic reticulum)
   Genes: CYP2E1
   Evidence: PMID 10553002

5. MAR20046, EC 1.2.1.3
   H2O + hexadecenal + NAD+ => 2 H+ + NADH + (E)-hexadec-2-enoate  (endoplasmic reticulum)
   Genes: ALDH3A2

6. MAR20047, EC 1.2.1.3
   H2O + hexadecenal + NAD+ => 2 H+ + NADH + (E)-hexadec-2-enoate  (cytosol)
   Genes: ALDH3A2

7. MAR20048, EC 1.2.1.48
   2 H+ + NADH + palmitate => H2O + hexadecanal + NAD+  (endoplasmic reticulum)
   Genes: ALDH3A2

8. MAR20049, EC 1.2.1.-
   H2O + NAD+ + 22-oxodocosanoate => 2 H+ + NADH + docosanedioic acid  (endoplasmic reticulum)
   Genes: ALDH3A2

9. MAR20050, EC 1.2.1.-
   H2O + NAD+ + 22-oxodocosanoate => 2 H+ + NADH + docosanedioic acid  (cytosol)
   Genes: ALDH3A2

10. MAR20051, EC 1.2.1.-
   2(S)-pristanal + H2O + NAD+ => 2 H+ + NADH + (2S)-pristanic acid  (endoplasmic reticulum)
   Genes: ALDH3A2

11. MAR20053, EC 1.2.1.48
   H2O + NAD+ + octadecanal => 2 H+ + NADH + stearate  (endoplasmic reticulum)
   Genes: ALDH3A2

12. MAR20054, EC 1.2.1.48
   H2O + NAD+ + octadecanal => 2 H+ + NADH + stearate  (cytosol)
   Genes: ALDH3A2

13. MAR20055, EC 1.2.1.3, 1.2.1.48, 1.2.1.5
   2 H+ + lauric acid + NADH => H2O + NAD+ + dodecanal  (endoplasmic reticulum)
   Genes: ALDH3A2

14. MAR20057, EC 1.2.1.3, 1.2.1.48, 1.2.1.5
   H2O + NAD+ + decanal => decanoic acid + 2 H+ + NADH  (endoplasmic reticulum)
   Genes: ALDH3A2

15. MAR20058, EC 1.2.1.3, 1.2.1.48, 1.2.1.5
   H2O + NAD+ + decanal => decanoic acid + 2 H+ + NADH  (cytosol)
   Genes: ALDH3A2

16. MAR20059, EC 1.2.1.48, 1.2.1.5
   H2O + NAD+ + tetradecanal => 2 H+ + myristic acid + NADH  (endoplasmic reticulum)
   Genes: ALDH3A2

17. myristate (omega-1)-hydroxylase, EC 1.14.14.1
   H+ + myristic acid + NADPH + O2 => H2O + NADP+ + 13-hydroxytetradecanoate  (endoplasmic reticulum)
   Genes: CYP2E1
   Evidence: PMID 10553002

18. MAR20060, EC 1.2.1.48, 1.2.1.5
   H2O + NAD+ + tetradecanal => 2 H+ + myristic acid + NADH  (cytosol)
   Genes: ALDH3A2

19. MAR20062, EC 1.2.1.3, 1.2.1.5
   H2O + NAD+ + heptanal => 2 H+ + heptylic acid + NADH  (endoplasmic reticulum)
   Genes: ALDH3A2

20. MAR20063, EC 1.2.1.3, 1.2.1.5
   H2O + NAD+ + heptanal => 2 H+ + heptylic acid + NADH  (cytosol)
   Genes: ALDH3A2

21. MAR20067, EC 1.1.1.1
   NAD+ + all-trans-4-hydroxyretinol => H+ + NADH + all-trans-4-hydroxyretinal  (cytosol)
   Genes: ADH1B

22. MAR20073, EC 3.5.1.23
   H2O + N-(5Z,8Z,11Z,14Z-eicosatetraenoyl)-sphinganine => arachidonate + sphinganine  (endoplasmic reticulum)
   Genes: ACER3

23. MAR20074, EC 3.5.1.23
   H2O + N-(5Z,8Z,11Z,14Z-eicosatetraenoyl)-sphinganine => arachidonate + sphinganine  (Golgi apparatus)
   Genes: ACER3

24. MAR20075, EC 3.5.1.23
   H2O + N-(5Z,8Z,11Z,14Z-eicosatetraenoyl)-(4R)-hydroxysphinganine => arachidonate + phytosphingosine  (endoplasmic reticulum)
   Genes: ACER3

25. MAR20076, EC 3.5.1.23
   H2O + N-(5Z,8Z,11Z,14Z-eicosatetraenoyl)-(4R)-hydroxysphinganine => arachidonate + phytosphingosine  (Golgi apparatus)
   Genes: ACER3

26. MAR20077, EC 3.5.1.23
   H2O + N-(11Z-eicosenoyl)-sphing-4-enine => cis-gondoic acid + sphingosine  (endoplasmic reticulum)
   Genes: ACER3

27. MAR20078, EC 3.5.1.23
   H2O + N-(11Z-eicosenoyl)-sphing-4-enine => cis-gondoic acid + sphingosine  (Golgi apparatus)
   Genes: ACER3

28. MAR20079, EC 3.5.1.23
   H2O + N-(11Z-eicosenoyl)-sphinganine => cis-gondoic acid + sphinganine  (endoplasmic reticulum)
   Genes: ACER3

29. MAR20080, EC 3.5.1.23
   H2O + N-(11Z-eicosenoyl)-sphinganine => cis-gondoic acid + sphinganine  (Golgi apparatus)
   Genes: ACER3

30. MAR20081, EC 3.5.1.23
   H2O + N-(11Z-eicosenoyl)-(4R)-hydroxysphinganine => cis-gondoic acid + phytosphingosine  (endoplasmic reticulum)
   Genes: ACER3

31. MAR20082, EC 3.5.1.23
   H2O + N-(11Z-eicosenoyl)-(4R)-hydroxysphinganine => cis-gondoic acid + phytosphingosine  (Golgi apparatus)
   Genes: ACER3

32. MAR20083, EC 3.5.1.23
   H2O + N-(9Z-octadecenoyl)-sphing-4-enine => oleate + sphingosine  (endoplasmic reticulum)
   Genes: ACER3

33. MAR20084, EC 3.5.1.23
   H2O + N-(9Z-octadecenoyl)-sphing-4-enine => elaidate + sphingosine  (Golgi apparatus)
   Genes: ACER3

34. MAR20085, EC 3.5.1.23
   H2O + N-(9Z-octadecenoyl)-sphinganine => oleate + sphinganine  (endoplasmic reticulum)
   Genes: ACER3

35. MAR20086, EC 3.5.1.23
   H2O + N-(9Z-octadecenoyl)-sphinganine => elaidate + sphinganine  (Golgi apparatus)
   Genes: ACER3

36. MAR20087, EC 3.5.1.23
   H2O + N-(9Z-octadecenoyl)-(4R)-hydroxysphinganine => oleate + phytosphingosine  (endoplasmic reticulum)
   Genes: ACER3

37. MAR20088, EC 3.5.1.23
   H2O + N-(9Z-octadecenoyl)-(4R)-hydroxysphinganine => elaidate + phytosphingosine  (Golgi apparatus)
   Genes: ACER3

38. MAR20093, EC 3.5.1.60, 3.5.1.99
   H2O + Palmitoylethanolamide => ethanolamine + palmitate  (cytosol)
   Genes: NAAA

39. MAR20016, EC 1.2.1.48
   2 H+ + NADH + palmitate => H2O + hexadecanal + NAD+  (cytosol)
   Genes: ALDH3B2 or ALDH3B2 or ALDH3B1 or ALDH3A2

40. MAR20094, EC 3.5.1.99
   H2O + C12:0-Ethanolamide, Didecanoyl Ethanolamide => ethanolamine + lauric acid  (cytosol)
   Genes: NAAA

41. MAR20056, EC 1.2.1.3, 1.2.1.48, 1.2.1.5
   2 H+ + lauric acid + NADH => H2O + NAD+ + dodecanal  (cytosol)
   Genes: ALDH3A2

42. MAR20095, EC 3.5.1.99
   H2O + C14:0-Ethanolamide, Tetradecanoyl Ethanolamide => ethanolamine + myristic acid  (cytosol)
   Genes: NAAA

43. MAR20096, EC 3.5.1.23
   H2O + N-hexadecanoylsphing-4-enine => palmitate + sphingosine  (cytosol)
   Genes: ASAH1 or NAAA or ACER2 or ASAH2

44. MAR20097, EC 3.5.1.23
   H2O + N-dodecanoylsphing-4-enine => lauric acid + sphingosine  (cytosol)
   Genes: ASAH1 or NAAA or ACER2 or ASAH2

Genes: ALDH3B2, ALDH3B1, ALDH3A2, CYP2E1, ADH1B, ACER3, NAAA, ASAH1, ACER2, ASAH2

Subsystem: Fatty acid metabolism